Riboflavin metabolism - Methanobacterium formicicum DSM1535
KEGG pathway mfi00740
Organism: Methanobacterium formicicum DSM1535 (Prokaryotes > Archaea > Methanobacteriota > Methanobacterium)
Projected from a reference pathway through KEGG orthologs, so not all of it need apply to this organism.
Only part of this genome's gene assignments is listed here.
Class: Metabolism > Metabolism of cofactors and vitamins

Riboflavin biosynthesis, fungi, GTP => riboflavin/FMN/FAD (module M00911, partly present):
(1) GTP => 2,5-Diamino-6-(5-phospho-D-ribosylamino)pyrimidin-4(3H)-one. Reaction R00425.
(2) 2,5-Diamino-6-(5-phospho-D-ribosylamino)pyrimidin-4(3H)-one => 2,5-Diamino-6-(5-phospho-D-ribitylamino)pyrimidin-4(3H)-one. 2,5-Diamino-6-(5-phospho-D-ribosylamino)pyrimidin-4(3H)-one + NADH + H+ <=> 2,5-Diamino-6-(5-phospho-D-ribitylamino)pyrimidin-4(3H)-one + NAD+ (R09375, EC 1.1.1.302). Catalysed by 2,5-diamino-6-(ribosylamino)-4(3H)-pyrimidinone 5'-phosphate reductase: DSM1535_1115, DSM1535_2318. Alternatively: 2,5-Diamino-6-(5-phospho-D-ribosylamino)pyrimidin-4(3H)-one + NADPH + H+ <=> 2,5-Diamino-6-(5-phospho-D-ribitylamino)pyrimidin-4(3H)-one + NADP+ (R09376, EC 1.1.1.302). Catalysed by 2,5-diamino-6-(ribosylamino)-4(3H)-pyrimidinone 5'-phosphate reductase: DSM1535_1115, DSM1535_2318.
(3) 2,5-Diamino-6-(5-phospho-D-ribitylamino)pyrimidin-4(3H)-one => 5-Amino-6-(5'-phospho-D-ribitylamino)uracil. Reaction R09377.
(4) 5-Amino-6-(5'-phospho-D-ribitylamino)uracil => 5-Amino-6-(1-D-ribitylamino)uracil. Reaction R07280.
(5) New starting compound: D-Ribulose 5-phosphate => L-3,4-Dihydroxybutan-2-one 4-phosphate. D-Ribulose 5-phosphate <=> L-3,4-Dihydroxybutan-2-one 4-phosphate + Formate (R07281, EC 4.1.99.12). Catalysed by 3,4-dihydroxy 2-butanone 4-phosphate synthase: ribB (DSM1535_1406).
(6) 5-Amino-6-(1-D-ribitylamino)uracil + L-3,4-Dihydroxybutan-2-one 4-phosphate => 6,7-Dimethyl-8-(D-ribityl)lumazine. 5-Amino-6-(1-D-ribitylamino)uracil + L-3,4-Dihydroxybutan-2-one 4-phosphate <=> 6,7-Dimethyl-8-(D-ribityl)lumazine + 2 H2O + Orthophosphate (R04457, EC 2.5.1.78). Catalysed by 6,7-dimethyl-8-ribityllumazine synthase: ribH (DSM1535_1224).
(7) 6,7-Dimethyl-8-(D-ribityl)lumazine => Riboflavin. 2 6,7-Dimethyl-8-(D-ribityl)lumazine <=> Riboflavin + 5-Amino-6-(1-D-ribitylamino)uracil (R00066, EC 2.5.1.9). Catalysed by riboflavin synthase: ribC (DSM1535_2389).
(8) Riboflavin => FMN. Reaction R00549.
(9) FMN => FAD. ATP + FMN <=> Diphosphate + FAD (R00161, EC 2.7.7.2). Catalysed by FAD synthetase: taqD (DSM1535_2216).

Further reactions:
- GTP => 2-Amino-5-formylamino-6-(5-phospho-D-ribosylamino)pyrimidin-4(3H)-one. GTP + 3 H2O <=> 2-Amino-5-formylamino-6-(5-phospho-D-ribosylamino)pyrimidin-4(3H)-one + 2 Orthophosphate (R07306, EC 3.5.4.29). Catalysed by GTP cyclohydrolase IIa: gch3 (DSM1535_1580).
- 2-Amino-5-formylamino-6-(5-phospho-D-ribosylamino)pyrimidin-4(3H)-one => 2,5-Diamino-6-(5-phospho-D-ribosylamino)pyrimidin-4(3H)-one. 2-Amino-5-formylamino-6-(5-phospho-D-ribosylamino)pyrimidin-4(3H)-one + H2O <=> 2,5-Diamino-6-(5-phospho-D-ribosylamino)pyrimidin-4(3H)-one + Formate (R09374, EC 3.5.1.102). Catalysed by 2-amino-5-formylamino-6-ribosylaminopyrimidin-4(3H)-one 5'-monophosphate deformylase: arfB (DSM1535_0138).
- Riboflavin => FMN. CTP + Riboflavin <=> CDP + FMN (R08574, EC 2.7.1.161). Catalysed by riboflavin kinase, archaea type: DSM1535_1407.
- Dimethylallyl phosphate + Reduced FMN => Prenylated FMNH2. Dimethylallyl phosphate + Reduced FMN <=> Prenylated FMNH2 + Orthophosphate (R11225, EC 2.5.1.129). Catalysed by flavin prenyltransferase: DSM1535_1745.
